AAA028E20_SEED_model (celawson87/reverseEcology), a genome-scale metabolic model of an organism or community that the file does not name: subsystems with one or two reactions
The model file names no subsystems; reactions are grouped by the subsystem or pathway that their identifiers have in BiGG, VMH, KEGG or MetaCyc, so a group may be only a fragment of its pathway.

1. D-Xylose ketol-isomerase, EC 5.3.1.5
   Xylose <-> D-Lyxulose  (cytosol_0)
   Genes: kb|g.261690.CDS.137
2. ATP:D-xylulose 5-phosphotransferase, EC 2.7.1.17
   ATP + D-Lyxulose <-> D-Xylulose5-phosphate + ADP  (cytosol_0)
   Genes: kb|g.261690.CDS.197
Subsystem: Pentose and glucuronate interconversions

1. Butanoyl-CoA:(acceptor) 2,3-oxidoreductase, EC 1.3.99.2
   H+ + Crotonyl-CoA + NADH -> NAD + Butyryl-CoA  (cytosol_0)
   Genes: kb|g.261690.CDS.262 or kb|g.261690.CDS.443
2. 6-Amino-2-oxohexanoate cyclation
   2-Oxo-6-aminocaproate -> delta1-Piperideine-2-carboxylate + H+ + H2O  (cytosol_0)
   Genes: unknown gene
Subsystem: Lysine degradation

1. L-Phenylalanine carboxy-lyase, EC 4.1.1.53
   H+ + L-Phenylalanine -> Phenethylamine + CO2  (cytosol_0)
   Genes: kb|g.261690.CDS.841
2. (S)-3-hydroxyacyl-CoA:NAD+ oxidoreductase, EC 1.1.1.35
   NAD + (3S)-3-Hydroxyadipyl-CoA <-> H+ + NADH + 3-Oxoadipyl-CoA  (cytosol_0)
   Genes: unknown gene and kb|g.261690.CDS.814
Subsystem: Phenylalanine metabolism

1. 1D-myo-Inositol 3-phosphate phosphahydrolase, EC 3.1.3.25
   Inositol 3-phosphate + H2O -> L-Inositol + H+ + Phosphate  (cytosol_0)
   Genes: kb|g.261690.CDS.186
Subsystem: Streptomycin biosynthesis

1. 1-Deoxy-D-xylulose-5-phosphate pyruvate-lyase (carboxylating), EC 2.2.1.7
   Glyceraldehyde3-phosphate + H+ + Pyruvate -> 1-deoxy-D-xylulose5-phosphate + CO2  (cytosol_0)
   Genes: kb|g.261690.CDS.813
2. ATP:thiamin-phosphate phosphotransferase, EC 2.7.4.16
   Thiamine phosphate + ATP <-> ADP + TPP  (cytosol_0)
   Genes: kb|g.261690.CDS.863
Subsystem: Thiamine metabolism

1. GDP:D-mannose-1-phosphate guanylyltransferase, EC 2.7.7.22
   D-Mannose1-phosphate + GDP <-> H+ + Phosphate + GDP-mannose  (cytosol_0)
   Genes: kb|g.261690.CDS.337
2. D-Fructose 1-phosphate D-glyceraldehyde-3-phosphate-lyase, EC 4.1.2.13
   D-fructose-1-phosphate <-> D-Glyceraldehyde + Glycerone-phosphate  (cytosol_0)
   Genes: kb|g.261690.CDS.1
Subsystem: Fructose and mannose metabolism

1. L-Glutamate racemase, EC 5.1.1.3
   L-Glutamate <-> D-Glutamate  (cytosol_0)
   Genes: kb|g.261690.CDS.148
2. UDP-N-acetylmuramoyl-L-alanine:D-glutamate ligase(ADP-forming), EC 6.3.2.9
   UDP-N-acetylmuramoyl-L-alanine + D-Glutamate + ATP -> H+ + Phosphate + UDP-N-acetylmuramoyl-L-alanyl-D-glutamate + ADP  (cytosol_0)
   Genes: kb|g.261690.CDS.231
Subsystem: D-Glutamine and D-glutamate metabolism

1. ATP:D-fructose-6-phosphate 1-phosphotransferase, EC 2.7.1.11
   ATP + D-fructose-6-phosphate <-> ADP + D-fructose-1,6-bisphosphate  (cytosol_0)
   Genes: kb|g.261690.CDS.198
2. D-Fructose-1,6-bisphosphate D-glyceraldehyde-3-phosphate-lyase, EC 4.1.2.13
   D-fructose-1,6-bisphosphate <-> Glyceraldehyde3-phosphate + Glycerone-phosphate  (cytosol_0)
   Genes: kb|g.261690.CDS.1
Subsystem: Methane metabolism

1. L-Glutamine:D-fructose-6-phosphate aminotransferase (hexose, EC 2.6.1.16
   D-fructose-6-phosphate + L-Glutamine <-> L-Glutamate + D-Glucosamine phosphate  (cytosol_0)
   Genes: kb|g.261690.CDS.783
2. L-Aspartate:2-oxoglutarate aminotransferase, EC 2.6.1.1
   L-Aspartate + 2-Oxoglutarate <-> Oxaloacetate + L-Glutamate  (cytosol_0)
   Genes: kb|g.261690.CDS.502
Subsystem: Alanine, aspartate and glutamate metabolism

1. L-Alanine racemase, EC 5.1.1.1
   L-Alanine <-> D-Alanine  (cytosol_0)
   Genes: kb|g.261690.CDS.785
2. D-AlanineD-Alanine ligase (ADP-forming), EC 6.3.2.4
   ATP + 2 D-Alanine -> H+ + Phosphate + Ala-Ala + ADP  (cytosol_0)
   Genes: kb|g.261690.CDS.865
Subsystem: D-Alanine metabolism

1. myo-Inositol 4-phosphate phosphahydrolase, EC 3.1.3.25
   H2O + Inositol 4-phosphate -> L-Inositol + H+ + Phosphate  (cytosol_0)
   Genes: kb|g.261690.CDS.186
2. myo-Inositol 1-phosphate phosphahydrolase, EC 3.1.3.25
   Inositol 1-phosphate + H2O -> L-Inositol + H+ + Phosphate  (cytosol_0)
   Genes: kb|g.261690.CDS.186
Subsystem: Inositol phosphate metabolism

1. Acetoacetate:CoA ligase (AMP-forming), EC 6.2.1.16
   H+ + ATP + Acetoacetate + CoA -> AMP + PPi + Acetoacetyl-CoA  (cytosol_0)
   Genes: kb|g.261690.CDS.22
Subsystem: Butanoate metabolism

1. GGTT, EC 2.5.1.81
   Isopentenyldiphosphate + Geranylgeranyl diphosphate -> pendp + PPi  (cytosol_0)
   Genes: kb|g.261690.CDS.209
Subsystem: ophiobolin F biosynthesis

1. membrane alanyl aminopeptidase, EC 3.4.13.3
   H2O + Cys-Gly <-> L-Cysteine + Glycine  (cytosol_0)
   Genes: kb|g.261690.CDS.461
Subsystem: Glutathione metabolism

1. L-Tyrosine carboxy-lyase, EC 4.1.1.28
   H+ + L-Tyrosine -> Tyramine + CO2  (cytosol_0)
   Genes: kb|g.261690.CDS.841
Subsystem: Tyrosine metabolism

1. ATP synthase (four protons for one ATP), EC 3.6.3.14
   4 H+ [extracellular_0] + Phosphate [cytosol_0] + ADP [cytosol_0] <-> ATP [cytosol_0] + 3 H+ [cytosol_0] + H2O [cytosol_0]
   Genes: unknown genes and kb|g.261690.CDS.116 and kb|g.261690.CDS.120 and kb|g.261690.CDS.113 and kb|g.261690.CDS.114 and kb|g.261690.CDS.115 and unknown gene and kb|g.261690.CDS.112
Subsystem: ATP biosynthesis

1. ATP:Sedoheptulose 7-phosphate 1-phosphotransferase, EC 2.7.1.11
   Sedoheptulose7-phosphate + ATP <-> ADP + Sedoheptulose 1,7-bisphosphate  (cytosol_0)
   Genes: kb|g.261690.CDS.198
Subsystem: sedoheptulose bisphosphate bypass

1. L-Tryptophan decarboxy-lyase, EC 4.1.1.28
   L-Tryptophan + H+ -> Tryptamine + CO2  (cytosol_0)
   Genes: kb|g.261690.CDS.841
2. L-tryptophan:oxygen 2,3-oxidoreductase (decyclizing), EC 1.13.11.11
   L-Tryptophan + O2 -> N-Formylkynurenine  (cytosol_0)
   Genes: kb|g.261690.CDS.772
Subsystem: Tryptophan metabolism

1. NADH dehydrogenase (ubiquinone-8 ), EC 1.6.5.3
   H+ + Ubiquinone-8 + NADH -> Ubiquinol-8 + NAD  (cytosol_0)
   Genes: kb|g.261690.CDS.843
2. succinate dehydrogenase (irreversible), EC 1.3.99.1
   Succinate + Ubiquinone-8 <-> Ubiquinol-8 + Fumarate  (cytosol_0)
   Genes: (kb|g.261690.CDS.734 and kb|g.261690.CDS.733) or kb|g.261690.CDS.733
Subsystem: aerobic respiration I (cytochrome c)

1. 3 Hydroxybutanoate NAD oxidoreductase, EC 1.1.1.30
   NAD + (R)-3-Hydroxybutanoate <-> H+ + NADH + Acetoacetate  (cytosol_0)
   Genes: kb|g.261690.CDS.15
Subsystem: Synthesis and degradation of ketone bodies

1. Sedoheptulose 1,7-bisphosphate D-glyceraldehyde-3-phosphate-lyase, EC 4.1.2.13
   Sedoheptulose 1,7-bisphosphate <-> D-Erythrose4-phosphate + Glycerone-phosphate  (cytosol_0)
   Genes: kb|g.261690.CDS.1
Subsystem: Carbon fixation in photosynthetic organisms

1. Carbonic acid hydro-lyase, EC 4.2.1.1
   H+ + H2CO3 <-> H2O + CO2  (cytosol_0)
   Genes: kb|g.261690.CDS.845
2. carbamate hydro-lyase, EC 4.2.1.104
   2 H+ + Carbamate <-> NH3 + CO2  (cytosol_0)
   Genes: unknown gene
Subsystem: Nitrogen metabolism

1. dihydoorotic acid dehydrogenase (quinone8), EC 1.3.3.1
   Ubiquinone-8 + S-Dihydroorotate -> Ubiquinol-8 + Orotate  (cytosol_0)
   Genes: kb|g.261690.CDS.296 and kb|g.261690.CDS.295
Subsystem: superpathway of histidine, purine, and pyrimidine biosynthesis

1. chorismate:L-glutamine aminotransferase, EC 2.6.1.85
   L-Glutamine + Chorismate <-> ADC + L-Glutamate  (cytosol_0)
   Genes: kb|g.261690.CDS.336 or kb|g.261690.CDS.725 or kb|g.261690.CDS.725
Subsystem: Folate biosynthesis

1. ATP:alpha-D-glucose-1-phosphate adenyltransferase, EC 2.7.7.27
   ATP + Glucose-1-phosphate <-> ADPglucose + PPi  (cytosol_0)
   Genes: kb|g.261690.CDS.196 and unknown gene
2. alpha-D-Glucoside glucohydrolase, EC 3.2.1.20
   Maltose + H2O -> 2 D-Glucose  (cytosol_0)
   Genes: kb|g.261690.CDS.827
Subsystem: Starch and sucrose metabolism

1. D-Glyceraldehyde:NAD+ oxidoreductase, EC 1.2.1.3
   H2O + NAD + D-Glyceraldehyde -> 2 H+ + NADH + Glycerate  (cytosol_0)
   Genes: kb|g.261690.CDS.885 or kb|g.261690.CDS.106
Subsystem: Glycerolipid metabolism

1. UDP-N-acetylglucosamine:undecaprenylphosphate N-acetylglucosamine -1-phosphate transferase, EC 2.7.8.33
   UDP-N-acetylglucosamine + Undecaprenylphosphate <-> UMP + Undecaprenyl diphospho N-acetyl-glucosamine  (cytosol_0)
   Genes: kb|g.261690.CDS.614 or kb|g.261690.CDS.122
Subsystem: enterobacterial common antigen biosynthesis

1. Farnesyl diphosphate:Isopentenyl diphosphate farnesyl transferase, EC 2.5.1.-
   Isopentenyldiphosphate + Farnesyldiphosphate -> PPi + trans,trans,cis-Geranylgeranyl diphosphate  (cytosol_0)
   Genes: kb|g.261690.CDS.12
Subsystem: rubber biosynthesis

1. Succinate:(acceptor) oxidoreductase, EC 1.3.99.1
   FADH2 + Fumarate -> Succinate + FAD  (cytosol_0)
   Genes: kb|g.261690.CDS.734 and unknown gene and kb|g.261690.CDS.733
Subsystem: Carbon fixation pathways in prokaryotes

1. Acetoin dehydrogenase, EC 2.3.1.190
   NAD + CoA + ACTN <-> H+ + NADH + Acetaldehyde + Acetyl-CoA  (cytosol_0)
   Genes: unknown gene and kb|g.261690.CDS.877 and unknown genes
Subsystem: acetoin degradation

1. L-2-amino-3-oxobutanoate decarboxylation (spontaneous)
   L-2-Amino-acetoacetate + H+ -> Aminoacetone + CO2  (cytosol_0)
   Genes: unknown gene
Subsystem: aminopropanol phosphate biosynthesis II

1. 2-Aminoadipate 6-semialdehyde, EC 1.4.1.18
   2-Aminoadipate 6-semialdehyde -> delta1-Piperideine-6-L-carboxylate + H+ + H2O  (cytosol_0)
   Genes: unknown gene
Subsystem: Tropane, piperidine and pyridine alkaloid biosynthesis